AGORA2 Enterococcus faecium HF50105: Thiamine metabolism
Organism: Enterococcus faecium HF50105
5 reactions and 6 genes.

reaction | equation | compartment | EC | gene rule | PMID
HMPK1: hydroxymethylpyrimidine kinase (ATP) | 4-Amino-5-hydroxymethyl-2-methylpyrimidine + ATP => 4-Amino-2-methyl-5-phosphomethylpyrimidine + ADP + proton | cytosol | 2.7.1.49 | SQY_RS10430 | -
PMPK: phosphomethylpyrimidine kinase | 4-Amino-2-methyl-5-phosphomethylpyrimidine + ATP => 2-Methyl-4-amino-5-hydroxymethylpyrimidine diphosphate + ADP | cytosol | 2.7.4.7 | 1157481.3.1482_18.peg | -
THII: tRNA uracil 4-sulfurtransferase | Adenylyl-[ThiS protein] + S-sulfanylcysteine-[IscS protein] + Nicotinamide adenine dinucleotide phosphate - reduced <=> AMP + HS-[IscS protein] + Nicotinamide adenine dinucleotide phosphate + Thiocarboxy-[ThiS protein] | cytosol | - | 1157481.3.1735_15.peg | -
THZPSN: thiazole phosphate synthesis | ATP + L-cysteine + 1-deoxy-D-xylulose 5-phosphate + L-tyrosine => 4-Hydroxy-benzyl alcohol + 4-Methyl-5-(2-phosphoethyl)-thiazole + L-alanine + AMP + Carbon dioxide + Water + proton + Diphosphate | cytosol | - | unknown genes and (SQY_RS13860 or SQY_RS11785) and unknown genes | -
TMDPK: Thiamin Pyrophosphokinase (Ec 2.7.6.2) | ATP + Thiamin => AMP + proton + Thiamine diphosphate | cytosol | 2.7.6.2 | SQY_RS15165 | -